38347.3 (emmamglass/PATHGENN): genome-scale metabolic model of Leptospira interrogans serovar Hardjo-prajitno
File 38347.3.sbml in the GitHub repository emmamglass/PATHGENN.

The model has 1154 reactions, 1280 metabolites and 983 genes. Metabolites by compartment: cytosol 1243, extracellular 37.
The model file names no subsystems; reactions are grouped by the subsystem or pathway that their identifiers have in BiGG, VMH, KEGG or MetaCyc, so a group may be only a fragment of its pathway.

Subsystems (reactions, genes):
- Reactions with no subsystem: 101, 157
- Purine metabolism: 71, 120
- Pyrimidine metabolism: 63, 36
- Porphyrin and chlorophyll metabolism: 45, 47
- Exchange and demand reactions: 41, 0
- Fatty acid biosynthesis: 33, 24
- Transport: 33, 0
- Cysteine and methionine metabolism: 28, 31
- Glycolysis / Gluconeogenesis: 26, 43
- Fatty acid elongation: 25, 14
- Arginine and proline metabolism: 21, 26
- Metabolism of xenobiotics by cytochrome P450: 20, 13
- Glycerophospholipid metabolism: 19, 21
- Valine, leucine and isoleucine degradation: 19, 32
- Ubiquinone and other terpenoid-quinone biosynthesis: 19, 33
- Glycine, serine and threonine metabolism: 19, 26
- Phenylalanine, tyrosine and tryptophan biosynthesis: 18, 20
- Valine, leucine and isoleucine biosynthesis: 18, 16
- Phenylalanine metabolism: 17, 27
- Alanine, aspartate and glutamate metabolism: 16, 26
- Galactose metabolism: 16, 11
- Lipopolysaccharide biosynthesis: 16, 22
- Pantothenate and CoA biosynthesis: 15, 17
- Amino sugar and nucleotide sugar metabolism: 15, 23
- Folate biosynthesis: 15, 11
- Fructose and mannose metabolism: 14, 19
- Nicotinate and nicotinamide metabolism: 14, 19
- One carbon pool by folate: 14, 11
- Citrate cycle (TCA cycle): 12, 16
- Riboflavin metabolism: 12, 9
- Vitamin B6 metabolism: 11, 8
- Terpenoid backbone biosynthesis: 11, 10
- Histidine metabolism: 11, 16
- Tyrosine metabolism: 11, 13
- Pentose phosphate pathway: 10, 12
- Tryptophan metabolism: 10, 12
- Lysine biosynthesis: 10, 13
- Nitrogen metabolism: 9, 13
- Fatty Acid Degradation: 9, 32
- Glyoxylate and dicarboxylate metabolism: 9, 16
- Glutathione metabolism: 9, 11
- Starch and sucrose metabolism: 8, 10
- Pyruvate metabolism: 8, 14
- Methane metabolism: 8, 8
- Thiamine metabolism: 8, 9
- Glycerolipid metabolism: 8, 16
- Drug metabolism - cytochrome P450: 8, 17
- Streptomycin biosynthesis: 7, 14
- Drug metabolism - other enzymes: 7, 8
- Selenocompound metabolism: 7, 21
- Chloroalkane and chloroalkene degradation: 7, 16
- Inositol phosphate metabolism: 6, 9
- Peptidoglycan biosynthesis: 6, 11
- Biotin metabolism: 6, 6
- Propanoate metabolism: 6, 5
- Glucosinolate biosynthesis: 6, 1
- beta-Alanine metabolism: 5, 18
- Chlorocyclohexane and chlorobenzene degradation: 5, 6
- Ascorbate and aldarate metabolism: 5, 5
- Steroid biosynthesis: 4, 3
- Aminobenzoate degradation: 4, 8
- D-Glutamine and D-glutamate metabolism: 4, 6
- Geraniol degradation: 4, 6
- Biosynthesis of ansamycins: 4, 4
- Benzoate degradation: 4, 5
- Sphingolipid metabolism: 4, 9
- Pentose and glucuronate interconversions: 4, 5
- Sulfur metabolism: 4, 4
- Phenylpropanoid biosynthesis: 3, 5
- Limonene and pinene degradation: 3, 5
- alpha-Linolenic acid metabolism: 3, 2
- fatty acid beta-oxidation II (peroxisome): 3, 12
- Steroid degradation: 3, 5
- Butanoate metabolism: 3, 3
- Lipoic acid metabolism: 3, 2
- superpathway of phospholipid biosynthesis I (bacteria): 3, 0
- molybdenum cofactor biosynthesis: 2, 3
- Penicillin and cephalosporin biosynthesis: 2, 2
- Synthesis and degradation of ketone bodies: 2, 2
- Arachidonic acid metabolism: 2, 2
- Biosynthesis of vancomycin group antibiotics: 2, 2
- Naphthalene degradation: 2, 8
- Lysine degradation: 2, 3
- D-Alanine metabolism: 2, 5
- Aminoacyl-tRNA biosynthesis: 2, 3
- Carbon fixation in photosynthetic organisms: 2, 3
- Biosynthesis of 12-, 14- and 16-membered macrolides: 2, 1
- N-Glycan biosynthesis: 2, 4
- dTDP-3-acetamido-alpha-D-fucose biosynthesis: 2, 2
- Phosphonate and phosphinate metabolism: 2, 1
- Butirosin and neomycin biosynthesis: 2, 2
- Polyketide sugar unit biosynthesis: 2, 2
- Taurine and hypotaurine metabolism: 2, 2
- Primary bile acid biosynthesis: 2, 1
- S-methyl-5'-thioadenosine degradation III: 1, 1
- Biosynthesis of unsaturated fatty acids: 1, 16
- C5-Branched dibasic acid metabolism: 1, 2
- benzoyl-CoA degradation I (aerobic): 1, 1
- Styrene degradation: 1, 3
- Toluene degradation: 1, 1
- Kdo transfer to lipid IVA III (Chlamydia): 1, 3
- Ether lipid metabolism: 1, 2
- superpathway of (Kdo)2-lipid A biosynthesis: 1, 2
- unsaturated, even numbered fatty acid beta-oxidation: 1, 3
- Ethylbenzene degradation: 1, 2
- Retinol metabolism: 1, 7
- Steroid hormone biosynthesis: 1, 2
- superpathway of cytosolic glycolysis (plants), pyruvate dehydrogenase and TCA cycle: 1, 5
- beta-alanine biosynthesis II: 1, 1
- glycerol degradation V: 1, 1
- Biosynthesis of type II polyketide products: 1, 1
- Indole alkaloid biosynthesis: 1, 1
- pyruvate fermentation to acetate and lactate I: 1, 7
- Cyanoamino acid metabolism: 1, 1
- enterobacterial common antigen biosynthesis: 1, 2
- cyanate degradation: 1, 1
- superpathway of seleno-compound metabolism: 1, 2
- Caprolactam degradation: 1, 2
- Glycosphingolipid biosynthesis - ganglio series: 1, 1
- Novobiocin biosynthesis: 1, 1
- 4-hydroxyphenylacetate degradation: 1, 1
- (aminomethyl)phosphonate degradation: 1, 0
- iron reduction and absorption: 1, 0
- L-leucine degradation I: 1, 0
- L-proline biosynthesis II (from arginine): 1, 0
- C4 photosynthetic carbon assimilation cycle, NAD-ME type: 1, 0

Biomass reaction Biomass Reaction: 0.4 Protein biosynthesis + 0.15 RNA transcription + 0.05 DNA replication + 0.05 Lipid + 0.2 Cofactor Pool + 20 H2O + 20 ATP => Biomass + 20 ADP + 20 Phosphate